AUG15_reduced_model_CF_WT_P4_Bio143 (LewisLabUCSD/iCHO3K): TRANSPORT, GOLGI APPARATUS
Organism: an organism or community that the file does not name
40 reactions and 27 genes.

reaction | equation | compartment | EC | gene rule | PMID
N-acetyl-glucosamine golgi transport | n-acetyl-d-glucosamine [Golgi apparatus] <=> n-acetyl-d-glucosamine [cytosol] | several | - | Abcc1 | -
acetate transport, Golgi apparatus | acetate [cytosol] <=> acetate [Golgi apparatus] | several | - | Slc16a13 | -
ceramide transport protein | n-acylsphingosine [cytosol] <=> n-acylsphingosine [Golgi apparatus] | several | - | Cert1 | -
Alkaline Ceramidase 2 (Acer2) Or Alkaline Ceramidase 3 (Acer3) | h2o + n-acylsphingosine => r total + sphingosine | Golgi apparatus | - | Acer2 or Acer3 | -
Fatty Acid Intracellular Transport | rtotal c [cytosol] <=> r total [Golgi apparatus] | several | - | - | -
Sphingosine Intracellular Transport | sphingosine cytosol [cytosol] <=> sphingosine [Golgi apparatus] | several | - | - | -
ceramide transport protein | d-glucosyl-n-acylsphingosine [cytosol] <=> d-glucosyl-n-acylsphingosine [Golgi apparatus] | several | - | Cert1 | -
CMP-Sia Golgi transport via CMP antiport | cmp c9h12n3o8p [Golgi apparatus] + cmp-n-acetylneuraminate [cytosol] <=> cmp-n-acetylneuraminate [Golgi apparatus] + cmp c9h12n3o8p [cytosol] | several | - | Slc35a1 | -
CO2 Golgi transport | co2 [cytosol] <=> co2 [Golgi apparatus] | several | - | - | -
CoA transport in Golgi via diffusion | coenzyme a [cytosol] <=> coenzyme a [Golgi apparatus] | several | - | - | -
digalside hs intracellular transport | digalactosylceramide [cytosol] <=> digalactosylceramide [Golgi apparatus] | several | - | - | -
F1alpha transport (from golgi to lysosome) | f1alpha [Golgi apparatus] <=> f1alpha [lysosome] | several | - | - | -
blood group intracellular transport | (gal)4 (glc)1 (glcnac)2 (lfuc)1 (cer)1 (14) [Golgi apparatus] <=> (gal)4 (glc)1 (glcnac)2 (lfuc)1 (cer)1 (14) [cytosol] | several | - | - | -
GDPFuc Golgi transport via GMP antiport | gdp-l-fucose [cytosol] + gmp c10h12n5o8p [Golgi apparatus] <=> gdp-l-fucose [Golgi apparatus] + gmp c10h12n5o8p [cytosol] | several | - | Slc35c1 | -
GDP cytosol - golgi transport | gdp c10h12n5o11p2 [cytosol] <=> gdp c10h12n5o11p2 [Golgi apparatus] | several | - | - | -
glucose transport, Golgi apparatus | d-glucose [cytosol] <=> d-glucose [Golgi apparatus] | several | - | Slc2a1 or Slc50a1 | -
H2O transport, Golgi apparatus | h2o [cytosol] <=> h2o [Golgi apparatus] | several | - | - | -
HMR_6578 | atp c10h12n5o13p3 [Golgi apparatus] <=> atp c10h12n5o13p3 [cytosol] | several | - | Arcn1 or Cope or Copa or Copb1 or Copg2 or Copg1 or Copb2 | -
HMR_7743 | proton [cytosol] + gdp c10h12n5o11p2 [cytosol] <=> proton [Golgi apparatus] + gdp c10h12n5o11p2 [Golgi apparatus] | several | - | Kpna6 or Xpo7 or Xpo6 | -
mannose efflux from Golgi apparatus | d-mannose [Golgi apparatus] => d-mannose [cytosol] | several | - | - | -
oagd3 hs intracellular transport | 9-o-acetylated gd3 [cytosol] <=> 9-o-acetylated gd3 [Golgi apparatus] | several | - | - | -
3'-Phosphoadenylyl sufate Golgi transport | 3'-phosphoadenosine 5'-phosphosulfate; (2r,3s,4r,5r)-5-(6-amino-9h-purin-9-yl)-4-hydroxy-2-({[(sulfonatooxy)phosphinato]oxy}methyl)oxolan-3-yl phosphate [cytosol] <=> 3'-phosphoadenosine 5'-phosphosulfate; (2r,3s,4r,5r)-5-(6-amino-9h-purin-9-yl)-4-hydroxy-2-({[(sulfonatooxy)phosphinato]oxy}methyl)oxolan-3-yl phosphate [Golgi apparatus] | several | - | Slc35b2 | -
adenosine 3',5'-bisphosphate Golgi transport | adenosine 3',5'-bismonophosphate [Golgi apparatus] => adenosine 3',5'-bismonophosphate [cytosol] | several | - | - | -
phosphate transport, Golgi apparatus | phosphate [Golgi apparatus] => phosphate [cytosol] | several | - | - | -
SameRxns108 | 1-phosphatidyl-1d-myo-inositol(1-) [Golgi apparatus] <=> 1-phosphatidyl-1d-myo-inositol(1-) [cytosol] | several | - | - | -
SameRxns109 | phosphatidylinositol 4,5-bisphosphate [Golgi apparatus] <=> phosphatidylinositol 4,5-bisphosphate [cytosol] | several | - | - | -
SameRxns165 | atp c10h12n5o13p3 [Golgi apparatus] <=> atp c10h12n5o13p3 [extracellular space] | several | - | - | -
Ser/Thr transport (from golgi to lysosome) | protein-linked serine or threonine residue (o-glycosylation site) [Golgi apparatus] <=> protein-linked serine or threonine residue (o-glycosylation site) [lysosome] | several | - | - | -
Xyl-L-Ser (protein) transport from endoplasmic reticulum to Golgi apparatus | xyl-l-ser (protein) [endoplasmic reticulum] => xyl-l-ser (protein) [Golgi apparatus] | several | - | - | -
Phytoceramide Transport, Golgi Apparatus | phytoceramide [cytosol] => phytoceramide [Golgi apparatus] | several | - | Cert1 | -
Phytosphingosine Transport, from Golgi to Cytosol (Flippase?) | phytosphingosine [Golgi apparatus] => phytosphingosine [cytosol] | several | - | - | -
Sphinganine Intracellular Transport | sphinganine c18h40no2 [cytosol] <=> sphinganine [Golgi apparatus] | several | - | - | -
Dihydroceramide Transport, Golgi Apparatus | dihydroceramide [cytosol] => dihydroceramide [Golgi apparatus] | several | - | - | -
cholesterol efflux (ATP depedent), golgi | atp c10h12n5o13p3 [cytosol] + h2o [cytosol] + chsterol c [Golgi apparatus] => proton [cytosol] + phosphate [cytosol] + adp c10h12n5o10p2 [cytosol] + chsterol c [cytosol] | several | - | Abca1 | -
HMR 1916 | chsterol c [cytosol] <=> chsterol c [Golgi apparatus] | several | - | Npc1 or Npc2 | -
UDP-Gal Golgi transport via CMP antiport | udpgalactose [cytosol] + ump c9h11n2o9p [Golgi apparatus] <=> ump c9h11n2o9p [cytosol] + udpgalactose [Golgi apparatus] | several | - | Slc35a2 | -
UDPGlcA Golgi transport via UMP antiport | ump c9h11n2o9p [cytosol] + udp-d-glucuronate [Golgi apparatus] <=> udp-d-glucuronate [cytosol] + ump c9h11n2o9p [Golgi apparatus] | several | - | - | -
UDP-Xyl Golgi transport via CMP antiport | udp-d-xylose [cytosol] + ump c9h11n2o9p [Golgi apparatus] <=> ump c9h11n2o9p [cytosol] + udp-d-xylose [Golgi apparatus] | several | - | Slc35b4 | -
UDP-GalNAc Golgi transport via CMP antiport | udp-n-acetyl-d-galactosamine [cytosol] + ump c9h11n2o9p [Golgi apparatus] <=> ump c9h11n2o9p [cytosol] + udp-n-acetyl-d-galactosamine [Golgi apparatus] | several | - | Slc35a2 | -
UDP-GlcNAc Golgi transport via CMP antiport | udp-n-acetyl-d-glucosamine [cytosol] + ump c9h11n2o9p [Golgi apparatus] <=> ump c9h11n2o9p [cytosol] + udp-n-acetyl-d-glucosamine [Golgi apparatus] | several | - | Slc35a3 or Slc35b4 or Slc35d2 | -